Organism: Caenorhabditis elegans
Category: Metabolite Pathway / Metabolic

Description:
A triglyceride (TG, triacylglycerol, TAG, or triacylglyceride) is an ester derived from glycerol and three fatty acids. Triglycerides are the main constituents of body fat in humans and other animals, as well as vegetable fat (Wikipedia). De novo biosynthesis of triglycerides is also known as the phosphatidic acid pathway. All membrane-localized enzymes are coloured dark green in the image. First, dihydroxyacetone phosphate (or glycerone phosphate) from glycolysis is used by the cytoplasmic enzyme glycerol-3-phosphate dehydrogenase [NAD(+)] to synthesize sn-glycerol 3-phosphate. Second, the mitochondrial outer membrane enzyme glycerol-3-phosphate acyltransferase esterifies an acyl-group to the sn-1 position of sn-glycerol 3-phosphate to form 1-acyl-sn-glycerol 3-phosphate (lysophosphatidic acid or LPA). The next three steps are localized to the endoplasmic reticulum membrane. The enzyme 1-acyl-sn-glycerol-3-phosphate acyltransferase converts LPA into phosphatidic acid (1,2-diacyl-sn-glycerol 3-phosphate) by esterifying an acyl-group to the sn-2 position of the glycerol backbone. Next, phosphatidate phosphatase catalyzes the conversion of phosphatidic acid into diacylglycerol. Last, the enzyme diacylglycerol O-acyltransferase synthesizes triacylglycerol from diacylglycerol and a fatty acyl-CoA.

Steps:
1. NADH + Dihydroxyacetone phosphate + Hydrogen Ion => NAD + Glycerol 3-phosphate; catalyst: Glycerol-3-phosphate dehydrogenase [NAD(+)], cytoplasmic (gpdh-2)
2. Isoheptadecanoyl-CoA + Glycerol 3-phosphate => Coenzyme A + LPA(i-17:0/0:0); catalyst: Probable glycerol-3-phosphate acyltransferase, mitochondrial (acl-6)
3. Transport: LPA(i-17:0/0:0) [Mitochondrial Outer Membrane] => LPA(i-17:0/0:0) [Endoplasmic Reticulum Membrane]
4. LPA(i-17:0/0:0) + cis-Vaccenoyl-CoA => Coenzyme A + PA(i-17:0/18:1(11Z)); catalyst: Putative 1-acyl-sn-glycerol-3-phosphate acyltransferase acl-1 (acl-1)
5. Water + PA(i-17:0/18:1(11Z)) => DG(i-17:0/18:1(11Z)/0:0) + Phosphate; catalyst: LiPIN (Mammalian lipodystrophy associated) homolog (lpin-1)
6. Eicosanoyl-CoA + DG(i-17:0/18:1(11Z)/0:0) => Coenzyme A + TG(i-17:0/18:1(11Z)/20:0); catalyst: O-acyltransferase (mboa-2)

Linked pathways:
Glycolysis via Dihydroxyacetone phosphate

Proteins:
Probable glycerol-3-phosphate dehydrogenase 2 (gpdh-2, P34517); O-acyltransferase (mboa-2, Q9NCE1); LiPIN (Mammalian lipodystrophy associated) homolog (lpin-1, Q9XXT5); Putative 1-acyl-sn-glycerol-3-phosphate acyltransferase acl-1 (acl-1, Q93841); Probable glycerol-3-phosphate acyltransferase, mitochondrial (acl-6, Q22949)

Metabolites:
Coenzyme A; DG(i-17:0/18:1(11Z)/0:0); Dihydroxyacetone phosphate; Eicosanoyl-CoA; Glycerol 3-phosphate; Hydrogen Ion; Isoheptadecanoyl-CoA; LPA(i-17:0/0:0); NAD; NADH; PA(i-17:0/18:1(11Z)); Phosphate; TG(i-17:0/18:1(11Z)/20:0); Water; cis-Vaccenoyl-CoA

References:
PMID 8944226, PMID 28978773, PMID 26121959, PMID 7906398, PMID 9851916, PMID 11171173

Pathway: De Novo Triacylglycerol Biosynthesis TG(i-17:0/18:1(11Z)/20:0) (SMP0085989, PW087008)